Lactobacillus plantarum strain FlyG8.1.2 (Tjmoutinho/Lactobacillus): Glycine, serine and threonine metabolism
Organism: Lactiplantibacillus plantarum
21 reactions and 31 genes.
The model file names no subsystems; reactions are grouped by the subsystem or pathway that their identifiers have in BiGG, VMH, KEGG or MetaCyc, so a group may be only a fragment of its pathway.

- ATP + L-Aspartate <-> ADP + 4-Phospho-L-aspartate in the cytosol. ATP:L-aspartate 4-phosphotransferase (EC 2.7.2.4), encoded by (1590_._605_._peg_._2985 or 1590_._605_._peg_._3287) or 1590_._605_._peg_._1995.
- NADPH + H+ + 4-Phospho-L-aspartate -> NADP + Phosphate + L-Aspartate4-semialdehyde in the cytosol. L-Aspartate-4-semialdehyde:NADP+ oxidoreductase (phosphorylating) (EC 1.2.1.11), encoded by 1590_._605_._peg_._2130 or 1590_._605_._peg_._2130.
- NAD + L-Homoserine <-> NADH + H+ + L-Aspartate4-semialdehyde in the cytosol. L-Homoserine:NAD+ oxidoreductase (EC 1.1.1.3), encoded by (1590_._605_._peg_._2164 or 1590_._605_._peg_._970) or (1590_._605_._peg_._2164 or 1590_._605_._peg_._970).
- NADP + L-Homoserine <-> NADPH + H+ + L-Aspartate4-semialdehyde in the cytosol. L-Homoserine:NADP+ oxidoreductase (EC 1.1.1.3), encoded by (1590_._605_._peg_._2164 or 1590_._605_._peg_._970) or (1590_._605_._peg_._2164 or 1590_._605_._peg_._970).
- ATP + Glycerate <-> ADP + H+ + 3-Phosphoglycerate in the cytosol. ATP:(R)-glycerate 3-phosphotransferase (EC 2.7.1.31), encoded by 1590_._605_._peg_._549.
- NAD + 3-Phosphoglycerate <-> NADH + H+ + 3-Phosphonooxypyruvate in the cytosol. 3-Phospho-D-glycerate:NAD+ 2-oxidoreductase (EC 1.1.1.95), encoded by 1590_._605_._peg_._1557 or 1590_._605_._peg_._2951.
- 2-Oxoglutarate + phosphoserine <-> L-Glutamate + 3-Phosphonooxypyruvate in the cytosol. 3-Phosphoserine:2-oxoglutarate aminotransferase (EC 2.6.1.52), encoded by 1590_._605_._peg_._1556.
- NADP + Glycerate <-> NADPH + H+ + Hydroxypyruvate in the cytosol. D-Glycerate:NADP+ 2-oxidoreductase (EC 1.1.1.79, 1.1.1.81), encoded by 1590_._605_._peg_._3343 or 1590_._605_._peg_._3343.
- NAD + Glycerate <-> NADH + H+ + Hydroxypyruvate in the cytosol. D-Glycerate:NAD+ 2-oxidoreductase (EC 1.1.1.26, 1.1.1.29, 1.1.1.81), encoded by 1590_._605_._peg_._3343 or 1590_._605_._peg_._3343 or 1590_._605_._peg_._3343.
- ATP + L-Homoserine <-> ADP + H+ + O-Phospho-L-homoserine in the cytosol. ATP:L-homoserine O-phosphotransferase (EC 2.7.1.39), encoded by 1590_._605_._peg_._969.
- H2O + O-Phospho-L-homoserine -> Phosphate + L-Threonine in the cytosol. O-phospho-L-homoserine phosphate-lyase (adding water;L-threonine-forming) (EC 4.2.3.1, 4.2.99.2), encoded by 1590_._605_._peg_._2919 or 1590_._605_._peg_._2920.
- Glycine + L-Arginine <-> Ornithine + Glycocyamine in the cytosol. L-Arginine:glycine amidinotransferase (EC 2.1.4.1), encoded by 1590_._605_._peg_._409 or 1590_._605_._peg_._410.
- NADP + Choline <-> NADPH + H+ + Betaine aldehyde in the cytosol. rxn12191 (EC 1.1.1.-, 1.1.1.1), encoded by 1590_._605_._peg_._1064 or 1590_._605_._peg_._1441 or 1590_._605_._peg_._2698 or 1590_._605_._peg_._587 or 1590_._605_._peg_._98.
- NAD + Choline <-> NADH + H+ + Betaine aldehyde in the cytosol. choline dehydrogenase (EC 1.1.1.1), encoded by 1590_._605_._peg_._1064 or 1590_._605_._peg_._1441 or 1590_._605_._peg_._2698 or 1590_._605_._peg_._587 or 1590_._605_._peg_._98.
- H2O + Cystathionine -> NH3 + L-Cysteine + 2-Oxobutyrate in the cytosol. L-cystathionine cysteine-lyase (deaminating; 2-oxobutanoate-forming) (EC 4.4.1.1), encoded by 1590_._605_._peg_._1516.
- L-Serine + H+ + H2S <-> H2O + L-Cysteine in the cytosol. L-serine hydro-lyase (adding hydrogen sulfide, L-cysteine-forming) (EC 4.2.1.22), encoded by 1590_._605_._peg_._1515.
- D-Serine -> NH3 + Pyruvate in the cytosol. D-serine ammonia-lyase (EC 4.3.1.18), encoded by 1590_._605_._peg_._2938.
- L-Serine -> NH3 + Pyruvate in the cytosol. L-serine ammonia-lyase (EC 4.2.1.13, 4.3.1.17, 4.3.1.19), encoded by 1590_._605_._peg_._2029 and 1590_._605_._peg_._2030.
- H2O + Glycine + 5-10-Methylenetetrahydrofolate <-> L-Serine + Tetrahydrofolate in the cytosol. 5,10-Methylenetetrahydrofolate:glycine hydroxymethyltransferase (EC 2.1.2.1), encoded by 1590_._605_._peg_._3057.
- L-Serine + Indoleglycerol phosphate -> H2O + L-Tryptophan + Glyceraldehyde3-phosphate in the cytosol. L-serine hydro-lyase [adding 1-C-(indol-3-yl)glycerol 3-phosphate; L-tryptophan and glyceraldehyde-3-phosphate-forming] (EC 4.2.1.20), encoded by 1590_._605_._peg_._91 and 1590_._605_._peg_._92.
- Tetrahydrofolate + S-Aminomethyldihydrolipoylprotein -> NH3 + 5-10-Methylenetetrahydrofolate + Dihydrolipolprotein in the cytosol. S-aminomethyldihydrolipoylprotein:(6S)-tetrahydrofolate aminomethyltransferase (ammonia-forming) (EC 2.1.2.10), encoded by 1590_._605_._peg_._2884 or 1590_._605_._peg_._2885.

Genes: 1590_._605_._peg_._2029, 1590_._605_._peg_._2030, 1590_._605_._peg_._2985, 1590_._605_._peg_._3287, 1590_._605_._peg_._1995, 1590_._605_._peg_._549, 1590_._605_._peg_._3057, 1590_._605_._peg_._2164, 1590_._605_._peg_._970, 1590_._605_._peg_._2130, 1590_._605_._peg_._3343, 1590_._605_._peg_._969, 1590_._605_._peg_._409, 1590_._605_._peg_._410, 1590_._605_._peg_._1064, 1590_._605_._peg_._1441, 1590_._605_._peg_._2698, 1590_._605_._peg_._587, 1590_._605_._peg_._98, 1590_._605_._peg_._2919, 1590_._605_._peg_._2920, 1590_._605_._peg_._1515, 1590_._605_._peg_._1557, 1590_._605_._peg_._2951, 1590_._605_._peg_._2884, 1590_._605_._peg_._2885, 1590_._605_._peg_._1516, 1590_._605_._peg_._2938, 1590_._605_._peg_._91, 1590_._605_._peg_._92, 1590_._605_._peg_._1556